Lipopolysaccharide Biosynthesis / Recycling in Azoarcus olearius
Subsystem of KBase model GCF_001682385.1, a genome-scale metabolic model of Azoarcus olearius. It holds 10 reactions and 2 genes.
The model file names no subsystems; reactions are grouped by the subsystem or pathway that their identifiers have in BiGG, VMH, KEGG or MetaCyc, so a group may be only a fragment of its pathway.

1. LPS heptose kinase I (LPS core synthesis) (rxn08708_c0)
   ATP + heptosyl-heptosyl-kdo2-lipidA ⇌ ADP + 4 H+ + phospho-heptosyl-heptosyl-kdo2-lipidA  (cytosol)
   Genes: dqs_RS18305

2. heptosyltransferase III (LPS core synthesis) (rxn08712_c0)
   ADP-L-glycero-D-manno-heptose + phospho-heptosyl-heptosyl-kdo2-lipidA → ADP + heptosyl-phospho-heptosyl-heptosyl-kdo2-lipidA  (cytosol)

3. LPS heptose kinase II (LPS core synthesis) (rxn08709_c0)
   ATP + heptosyl-phospho-heptosyl-heptosyl-kdo2-lipidA → ADP + H+ + phospho-heptosyl-phospho-heptosyl-heptosyl-kdo2-lipidA  (cytosol)

4. 3-deoxy-D-manno-octulosonic acid transferase III (LPS core biosynthesis) (rxn08954_c0)
   CMP-KDO + phospho-heptosyl-phospho-heptosyl-heptosyl-kdo2-lipidA → CMP + H+ + kdo-phospho-heptosyl-phospho-heptosyl-heptosyl-kdo2-lipidA  (cytosol)

5. rhamnosyltransferase I (LPS core biosynthesis) (rxn09225_c0)
   4 H+ + dTDP-rhamnose + kdo-phospho-heptosyl-phospho-heptosyl-heptosyl-kdo2-lipidA → dTDP + inner core oligosaccharide lipid A  (cytosol)

6. glucosyltransferase I (LPS core synthesis) (rxn08618_c0)
   UDP-glucose + inner core oligosaccharide lipid A ⇌ UDP + 4 H+ + glucosyl-inner core oligosaccharide lipid A  (cytosol)
   Genes: dqs_RS18300

7. galactosyltransferase I (LPS core synthesis) (rxn08583_c0)
   UDP-glucose + glucosyl-inner core oligosaccharide lipid A → UDP + galactosyl-glucosyl-inner core oligosaccharide lipid A  (cytosol)

8. glucosyltransferase II (LPS core synthesis) (rxn08619_c0)
   UDP-glucose + galactosyl-glucosyl-inner core oligosaccharide lipid A → UDP + glucosyl-galactosyl-glucosyl-inner core oligosaccharide lipid A  (cytosol)

9. glucosyltransferase III (LPS core synthesis) (rxn08620_c0)
   UDP-glucose + glucosyl-galactosyl-glucosyl-inner core oligosaccharide lipid A → UDP + glucosyl-glucosyl-galactosyl-glucosyl-inner core oligosaccharide lipid A  (cytosol)

10. heptosyltransferase IV (LPS core synthesis) (rxn08713_c0)
   ADP-L-glycero-D-manno-heptose + glucosyl-glucosyl-galactosyl-glucosyl-inner core oligosaccharide lipid A → ADP + core oligosaccharide lipid A  (cytosol)

Genes: dqs_RS18305, dqs_RS18300